Triacylglycerol Metabolism TG(10:0/14:1(9Z)/20:1(13Z)) (SMP0006811, PW007669)

Organism: Saccharomyces cerevisiae
Category: Metabolite Pathway / Metabolic

Summary:
A triglyceride (TG, triacylglycerol, TAG, or triacylglyceride) is an ester derived from glycerol and three fatty acids. The biosynthesis of triacylglycerol is localized to the endoplasmic reticulum membrane and starts with glycerol 3-phosphate reacting with acyl-CoA through a glycerol-3-phosphate O-acyltransferase resulting in the release of lysophosphatidic acid (LPA). This, in turn, reacts with an acyl-CoA through a lipase complex resulting in the release of CoA and phosphatidic acid. Phosphatidic acid reacts with water through a phosphatidic acid phosphohydrolase 1 resulting in the release of a phosphate and a diacylglycerol. This reaction can be reversed through a CTP-dependent diacylglycerol kinase. The diacylglycerol reacts in the endoplasmic reticulum with an acyl-CoA through a diacylglycerol O-acyltransferase resulting in the release of coenzyme A and a triacylglycerol. Triacylglycerol metabolism begins with a reaction with water through lipase resulting in the release of a fatty acid, hydrogen ion, and a diacylglycerol. Diacylglycerol then reacts with a lipase 3 resulting in the release of a fatty acid and a monoacylglycerol. Monoacylglycerol reacts with monoglyceride lipase resulting in the release of a fatty acid in glycerol.

Reactions:
1. long-chain fatty acyl-CoA + Glycerol 3-phosphate => Coenzyme A + LPA(10:0/0:0); enzyme: Glycerol-3-phosphate O-acyltransferase (GPT2, SCT1); EC 2.3.1.15,2.3.1.42
2. LPA(10:0/0:0) + long-chain fatty acyl-CoA => Coenzyme A + PA(10:0/20:1(13Z)); enzyme: oleoyl-CoA: lysophosphatidate acyltransferase (LOA1, ALE1, TGL4, SLC1, TGL5); EC 2.3.1.23,2.3.1.51
3. Water + PA(10:0/20:1(13Z)) => DG(10:0/20:1(13Z)/0:0) + Phosphate; enzyme: Phosphatidic acid phosphohydrolase 1 (PAH1); EC 3.1.3.4
4. DG(10:0/20:1(13Z)/0:0) + Cytidine triphosphate => CDP + PA(10:0/20:1(13Z)) + Hydrogen Ion; enzyme: CTP-dependent diacylglycerol kinase 1 (DGK1); EC 2.7.1.174
5. DG(10:0/20:1(13Z)/0:0) + long-chain fatty acyl-CoA => Coenzyme A + TG(10:0/14:1(9Z)/20:1(13Z)); enzyme: Diacylglycerol O-acyltransferase 1 (DGA1); EC 2.3.1.20,2.3.1.22
6. Water + TG(10:0/14:1(9Z)/20:1(13Z)) => DG(10:0/20:1(13Z)/0:0) + Hydrogen Ion + Fatty Acid; enzyme: triacylglycerol lipase complex (TGL3, TGL4, TGL5, TGL1, TGL2); EC 3.1.1.13
7. Water + DG(10:0/20:1(13Z)/0:0) => Palmitic acid + MG(14:1(9Z)/0:0/0:0) + Hydrogen Ion; enzyme: Lipase 3 (TGL3); EC 3.1.1.3
8. DG(10:0/20:1(13Z)/0:0) + MG(14:1(9Z)/0:0/0:0) => TG(10:0/14:1(9Z)/20:1(13Z))
9. Water + MG(14:1(9Z)/0:0/0:0) => Glycerol + Palmitic acid + Hydrogen Ion; enzyme: Monoglyceride lipase (YJU3); EC 3.1.1.23
10. long-chain fatty acyl-CoA + Glycerol 3-phosphate => Coenzyme A + LPA(10:0/0:0); enzyme: glycerol-3-phosphate O-acyltransferase / dihydroxyacetone phosphate acyltransferase (GPT2); EC 2.3.1.15,2.3.1.42

Proteins:
Lipase 3 (TGL3, P40308); Lipase 2 (TGL2, P54857); Lipase 5 (TGL5, Q12043); Lipase 4 (TGL4, P36165); Diacylglycerol O-acyltransferase 1 (DGA1, Q08650); Sterol esterase TGL1 (TGL1, P34163); Monoglyceride lipase (YJU3, P28321); Glycerol-3-phosphate O-acyltransferase 2 (GPT2, P36148); Glycerol-3-phosphate O-acyltransferase 1 (SCT1, P32784); acyl-CoA:lyso-phospholipid acyltransferase (ALE1, Q08548); Probable 1-acyl-sn-glycerol-3-phosphate acyltransferase (SLC1, P33333); Lysophosphatidic acid:oleoyl-CoA acyltransferase 1 (LOA1, Q06508); glycerol-3-phosphate O-acyltransferase / dihydroxyacetone phosphate acyltransferase (GPT2, P36148); CTP-dependent diacylglycerol kinase 1 (DGK1, Q12382); Phosphatidic acid phosphohydrolase 1 (PAH1, P32567)

Metabolites:
CDP; Coenzyme A; Cytidine triphosphate; DG(10:0/20:1(13Z)/0:0); Fatty Acid; Glycerol; Glycerol 3-phosphate; Hydrogen Ion; LPA(10:0/0:0); MG(14:1(9Z)/0:0/0:0); PA(10:0/20:1(13Z)); Palmitic acid; Phosphate; TG(10:0/14:1(9Z)/20:1(13Z)); Water; long-chain fatty acyl-CoA

References:
PMID 10515935, PMID 16916618, PMID 16267052, PMID 22345606, PMID 11544256, PMID 8196765, PMID 24374639, PMID 7608137, PMID 1332308, PMID 9169874, PMID 8972579, PMID 8203164, PMID 8408076, PMID 9169867